One subsystem of Genome-scale model of Yarrowia lipolytica W29 (yhong075-sketch/iyali26_gem), a genome-scale metabolic model of Yarrowia lipolytica: 8 reactions and 6 genes.

1. pyridoxamine 5'-phosphate oxidase, EC 1.4.3.5
   H2O + oxygen + pyridoxamine 5'-phosphate → ammonium + hydrogen peroxide + pyridoxal 5'-phosphate  (cytoplasm)
   Genes: YALI1_D17482g

2. pyridoxine 5'-phosphate oxidase, EC 1.4.3.5
   oxygen + pyridoxine 5'-phosphate ⇌ hydrogen peroxide + pyridoxal 5'-phosphate  (cytoplasm)
   Genes: YALI1_D17482g

3. pyridoxine oxidase, EC 1.4.3.5
   oxygen + pyridoxine → hydrogen peroxide + pyridoxal  (cytoplasm)
   Genes: YALI1_D17482g

4. pyridoxal oxidase, EC 1.4.3.5
   2 H2O + ammonium + 0.5 oxygen + pyridoxal + H+_p+1 → 2 hydrogen peroxide + pyridoxamine  (cytoplasm)
   Genes: YALI1_D17482g

5. Pyridoxine:NADP+ 4-oxidoreductase, EC 1.1.1.65
   NADP(+)_C21H28N7O17P3 + pyridoxine ⇌ H+_p+1 + NADPH + pyridoxal  (cytoplasm)
   Genes: YALI1_F03136g

6. 4-hydroxy-L-threonine synthase, EC 4.2.3.1
   H2O + 4-(phosphonooxy)-L-threonine + 2 H+_p+1 → phosphate + 4-hydroxy-L-threonine  (cytoplasm)
   Genes: YALI1_F30459g

7. NO NAME, EC 3.5.1.2, 4.3.3.6
   D-ribulose 5-phosphate + L-glutamine + glyceraldehyde 3-phosphate + 2 H+_p+1 → 3 H2O + phosphate + L-glutamate + pyridoxal 5'-phosphate  (cytoplasm)
   Genes: YALI1_E24461g and YALI1_C33299g

8. pyridoxine kinase, EC 2.7.1.35, 2.7.1.-
   ATP + pyridoxine → ADP + pyridoxine 5'-phosphate  (cytoplasm)
   Genes: COBRAProtein874

Subsystem: Vitamin B6 metabolism